Fatty acid biosynthesis in Nocardia brasiliensis ATCC 700358
Subsystem of KBase model GCF_000250675.2, a genome-scale metabolic model of Nocardia brasiliensis ATCC 700358. It holds 36 reactions and 124 genes.
The model file names no subsystems; reactions are grouped by the subsystem or pathway that their identifiers have in BiGG, VMH, KEGG or MetaCyc, so a group may be only a fragment of its pathway.

1. Butyryl-[acyl-carrier protein]:malonyl-CoA C-acyltransferase(decarboxylating, oxoacyl- and enoyl-reducing and thioester-hydrolysing), EC 1.3.1.10
   NADPH + 2 H+ + But-2-enoyl-[acyl-carrier protein] => NADP + Butyryl-ACP  (cytosol)
   Genes: O3I_RS31020 and O3I_RS26875 and O3I_RS29740 and O3I_RS21705

2. butyryl-[acyl-carrier protein]:malonyl-[acyl-carrier-protein] C-acyltransferase (decarboxylating), EC 2.3.1.179, 2.3.1.180, 2.3.1.41
   Butyryl-ACP + Malonyl-acyl-carrierprotein- => CO2 + 3-Oxohexanoyl-[acp] + ACP  (cytosol)
   Genes: O3I_RS16935 and O3I_RS01570 and O3I_RS39725 and O3I_RS27340 and O3I_RS11070 and O3I_RS40310 and O3I_RS26370 and O3I_RS39995 and O3I_RS37735 and O3I_RS26345 and O3I_RS06245 and O3I_RS41150 and O3I_RS01050 and O3I_RS26330 and O3I_RS08880 and O3I_RS29215 and O3I_RS33355 and O3I_RS26335 and O3I_RS27335 and O3I_RS17350 and O3I_RS10810 and O3I_RS10790

3. (3R)-3-Hydroxyhexanoyl-[acyl-carrier-protein]:NADP+ oxidoreductase, EC 1.1.1.100, 2.3.1.85, 2.3.1.86
   NADP + D-3-Hydroxyhexanoyl-[acp] <=> NADPH + 3-Oxohexanoyl-[acp]  (cytosol)
   Genes: O3I_RS17835 and O3I_RS07235 and O3I_RS26375 and O3I_RS19335 and O3I_RS14970 and O3I_RS40775 and O3I_RS26135 and O3I_RS29225 and O3I_RS27615 and O3I_RS02375 and O3I_RS18520 and O3I_RS10255 and O3I_RS23455 and O3I_RS18985 and O3I_RS21565 and O3I_RS26360 and O3I_RS20690 and O3I_RS16340 and O3I_RS18395 and O3I_RS38300 and O3I_RS26395 and O3I_RS02695 and O3I_RS07560 and O3I_RS34595 and O3I_RS11100 and O3I_RS18040 and O3I_RS06790 and O3I_RS15335 and O3I_RS27785 and O3I_RS27700 and O3I_RS39900 and O3I_RS20545 and O3I_RS20310 and O3I_RS29860 and O3I_RS02825

4. [Acyl-carrier-protein] acetyltransferase
   CoA + H+ + hexadecanoyl-acp <=> Palmitoyl-CoA + ACP  (cytosol)
   Genes: O3I_RS29205 and O3I_RS22590 and O3I_RS02370 and O3I_RS23255 and O3I_RS19155 and O3I_RS42760 and O3I_RS07510 and O3I_RS41780 and O3I_RS32645 and O3I_RS15805 and O3I_RS29200 and O3I_RS22580 and O3I_RS11060 and O3I_RS17180 and O3I_RS42975 and O3I_RS26290 and O3I_RS18975

5. Malonyl-CoA:[acyl-carrier-protein] S-malonyltransferase, EC 2.3.1.39, 2.3.1.85, 2.3.1.86
   H+ + Malonyl-CoA + ACP <=> CoA + Malonyl-acyl-carrierprotein-  (cytosol)
   Genes: O3I_RS29205 and O3I_RS22590 and O3I_RS02370 and O3I_RS19155 and O3I_RS23255 and O3I_RS07510 and O3I_RS41780 and O3I_RS42760 and O3I_RS15805 and O3I_RS32645 and O3I_RS29200 and O3I_RS22580 and O3I_RS17180 and O3I_RS11060 and O3I_RS42975 and O3I_RS26290 and O3I_RS18975

6. hexanoyl-[acyl-carrier protein]:malonyl-[acyl-carrier-protein] C-acyltransferase (decarboxylating), EC 2.3.1.179, 2.3.1.180, 2.3.1.41
   H+ + Hexanoyl-ACP + Malonyl-acyl-carrierprotein- => CO2 + 3-oxooctanoyl-acp + ACP  (cytosol)
   Genes: O3I_RS16935 and O3I_RS01570 and O3I_RS27340 and O3I_RS39725 and O3I_RS11070 and O3I_RS40310 and O3I_RS26370 and O3I_RS39995 and O3I_RS37735 and O3I_RS26345 and O3I_RS06245 and O3I_RS41150 and O3I_RS01050 and O3I_RS26330 and O3I_RS08880 and O3I_RS29215 and O3I_RS33355 and O3I_RS26335 and O3I_RS27335 and O3I_RS17350 and O3I_RS10810 and O3I_RS10790

7. (3R)-3-Hydroxyoctanoyl-[acyl-carrier-protein]:NADP+ oxidoreductase, EC 1.1.1.100, 2.3.1.85, 2.3.1.86
   NADP + (R)-3-Hydroxyoctanoyl-[acyl-carrier protein] <=> NADPH + H+ + 3-oxooctanoyl-acp  (cytosol)
   Genes: O3I_RS17835 and O3I_RS07235 and O3I_RS26375 and O3I_RS19335 and O3I_RS14970 and O3I_RS40775 and O3I_RS26135 and O3I_RS29225 and O3I_RS27615 and O3I_RS02375 and O3I_RS18520 and O3I_RS10255 and O3I_RS23455 and O3I_RS18985 and O3I_RS21565 and O3I_RS26360 and O3I_RS20690 and O3I_RS16340 and O3I_RS18395 and O3I_RS38300 and O3I_RS26395 and O3I_RS02695 and O3I_RS07560 and O3I_RS34595 and O3I_RS11100 and O3I_RS18040 and O3I_RS06790 and O3I_RS15335 and O3I_RS27785 and O3I_RS27700 and O3I_RS39900 and O3I_RS20545 and O3I_RS20310 and O3I_RS29860 and O3I_RS02825

8. acetyl-CoA:[acyl-carrier-protein] S-acetyltransferase, EC 2.3.1.179, 2.3.1.180, 2.3.1.38
   Acetyl-CoA + ACP <=> CoA + Acetyl-ACP  (cytosol)
   Genes: O3I_RS16935 and O3I_RS01570 and O3I_RS27340 and O3I_RS39725 and O3I_RS11070 and O3I_RS26370 and O3I_RS39995 and O3I_RS37735 and O3I_RS26345 and O3I_RS06245 and O3I_RS41150 and O3I_RS01050 and O3I_RS26330 and O3I_RS08880 and O3I_RS29215 and O3I_RS33355 and O3I_RS26335 and O3I_RS27335 and O3I_RS10790 and O3I_RS17350 and O3I_RS10810 and O3I_RS40310

9. Acyl-[acyl-carrier-protein]:malonyl-[acyl-carrier-protein] C-acyltransferase (decarboxylating), EC 2.3.1.179, 2.3.1.180, 2.3.1.41
   Malonyl-acyl-carrierprotein- + Acetyl-ACP => CO2 + Acetoacetyl-ACP + ACP  (cytosol)
   Genes: O3I_RS16935 and O3I_RS01570 and O3I_RS39725 and O3I_RS27340 and O3I_RS11070 and O3I_RS26370 and O3I_RS39995 and O3I_RS37735 and O3I_RS26345 and O3I_RS06245 and O3I_RS41150 and O3I_RS01050 and O3I_RS26330 and O3I_RS08880 and O3I_RS29215 and O3I_RS33355 and O3I_RS26335 and O3I_RS27335 and O3I_RS10790 and O3I_RS17350 and O3I_RS10810 and O3I_RS40310

10. (3R)-3-Hydroxybutanoyl-[acyl-carrier protein]:NADP+ oxidoreductase, EC 1.1.1.100, 2.3.1.85, 2.3.1.86
   NADP + (R)-3-Hydroxybutanoyl-[acyl-carrier protein] <=> NADPH + Acetoacetyl-ACP  (cytosol)
   Genes: O3I_RS17835 and O3I_RS07235 and O3I_RS26375 and O3I_RS19335 and O3I_RS40775 and O3I_RS14970 and O3I_RS26135 and O3I_RS29225 and O3I_RS27615 and O3I_RS02375 and O3I_RS18520 and O3I_RS23455 and O3I_RS10255 and O3I_RS18985 and O3I_RS21565 and O3I_RS26360 and O3I_RS20690 and O3I_RS16340 and O3I_RS18395 and O3I_RS38300 and O3I_RS26395 and O3I_RS02695 and O3I_RS07560 and O3I_RS34595 and O3I_RS11100 and O3I_RS18040 and O3I_RS06790 and O3I_RS15335 and O3I_RS27785 and O3I_RS27700 and O3I_RS39900 and O3I_RS20545 and O3I_RS20310 and O3I_RS29860 and O3I_RS02825

11. fatty-acyl-ACP synthase (n-C14:0ACP), mitochondrial
   H2O + 2 NADP + CO2 + Myristoyl-ACP + ACP => 2 NADPH + 2 H+ + Dodecanoyl-ACP + Malonyl-acyl-carrierprotein-  (cytosol)

12. dodecanoyl-[acyl-carrier-protein]:malonyl-[acyl-carrier-protein] C-acyltransferase (decarboxylating), EC 2.3.1.179, 2.3.1.180, 2.3.1.41
   Dodecanoyl-ACP + Malonyl-acyl-carrierprotein- => CO2 + 3-oxotetradecanoyl-acp + ACP  (cytosol)
   Genes: O3I_RS16935 and O3I_RS01570 and O3I_RS27340 and O3I_RS39725 and O3I_RS11070 and O3I_RS40310 and O3I_RS26370 and O3I_RS39995 and O3I_RS37735 and O3I_RS26345 and O3I_RS06245 and O3I_RS41150 and O3I_RS01050 and O3I_RS26330 and O3I_RS08880 and O3I_RS29215 and O3I_RS33355 and O3I_RS26335 and O3I_RS27335 and O3I_RS17350 and O3I_RS10810 and O3I_RS10790

13. (3R)-3-Hydroxytetradecanoyl-[acyl-carrier-protein]:NADP+ oxidoreductase, EC 1.1.1.100, 2.3.1.85, 2.3.1.86
   NADP + HMA <=> NADPH + 3-oxotetradecanoyl-acp  (cytosol)
   Genes: O3I_RS17835 and O3I_RS07235 and O3I_RS26375 and O3I_RS19335 and O3I_RS14970 and O3I_RS40775 and O3I_RS26135 and O3I_RS29225 and O3I_RS27615 and O3I_RS02375 and O3I_RS18520 and O3I_RS23455 and O3I_RS10255 and O3I_RS18985 and O3I_RS21565 and O3I_RS26360 and O3I_RS20690 and O3I_RS16340 and O3I_RS18395 and O3I_RS38300 and O3I_RS26395 and O3I_RS02695 and O3I_RS07560 and O3I_RS34595 and O3I_RS11100 and O3I_RS18040 and O3I_RS06790 and O3I_RS15335 and O3I_RS27785 and O3I_RS27700 and O3I_RS39900 and O3I_RS20545 and O3I_RS20310 and O3I_RS29860 and O3I_RS02825

14. Decanoyl-[acyl-carrier protein]:malonyl-[acyl-carrier-protein] C-acyltransferase (decarboxylating), EC 2.3.1.179, 2.3.1.180, 2.3.1.41
   Decanoyl-ACP + Malonyl-acyl-carrierprotein- => CO2 + 3-oxododecanoyl-acp + ACP  (cytosol)
   Genes: O3I_RS16935 and O3I_RS01570 and O3I_RS27340 and O3I_RS39725 and O3I_RS11070 and O3I_RS40310 and O3I_RS26370 and O3I_RS39995 and O3I_RS37735 and O3I_RS26345 and O3I_RS06245 and O3I_RS41150 and O3I_RS01050 and O3I_RS26330 and O3I_RS08880 and O3I_RS29215 and O3I_RS33355 and O3I_RS26335 and O3I_RS27335 and O3I_RS17350 and O3I_RS10810 and O3I_RS10790

15. (3R)-3-Hydroxydodecanoyl-[acyl-carrier-protein]:NADP+ oxidoreductase, EC 1.1.1.100, 2.3.1.85, 2.3.1.86
   NADP + D-3-Hydroxydodecanoyl-[acp] <=> NADPH + 3-oxododecanoyl-acp  (cytosol)
   Genes: O3I_RS17835 and O3I_RS07235 and O3I_RS26375 and O3I_RS19335 and O3I_RS14970 and O3I_RS40775 and O3I_RS26135 and O3I_RS29225 and O3I_RS27615 and O3I_RS02375 and O3I_RS18520 and O3I_RS23455 and O3I_RS10255 and O3I_RS18985 and O3I_RS21565 and O3I_RS26360 and O3I_RS20690 and O3I_RS16340 and O3I_RS18395 and O3I_RS38300 and O3I_RS26395 and O3I_RS02695 and O3I_RS07560 and O3I_RS34595 and O3I_RS11100 and O3I_RS18040 and O3I_RS06790 and O3I_RS15335 and O3I_RS27785 and O3I_RS27700 and O3I_RS39900 and O3I_RS20545 and O3I_RS20310 and O3I_RS29860 and O3I_RS02825

16. Tetradecanoyl-[acyl-carrier protein]:malonyl-[acyl-carrier-protein] C-acyltransferase (decarboxylating), EC 2.3.1.179, 2.3.1.180, 2.3.1.41
   Myristoyl-ACP + Malonyl-acyl-carrierprotein- => CO2 + 3-oxohexadecanoyl-acp + ACP  (cytosol)
   Genes: O3I_RS16935 and O3I_RS01570 and O3I_RS27340 and O3I_RS39725 and O3I_RS11070 and O3I_RS26370 and O3I_RS39995 and O3I_RS37735 and O3I_RS26345 and O3I_RS06245 and O3I_RS41150 and O3I_RS01050 and O3I_RS26330 and O3I_RS08880 and O3I_RS29215 and O3I_RS33355 and O3I_RS26335 and O3I_RS27335 and O3I_RS10790 and O3I_RS17350 and O3I_RS10810 and O3I_RS40310

17. (3R)-3-Hydroxypalmitoyl-[acyl-carrier-protein]:NADP+ oxidoreductase, EC 1.1.1.100, 2.3.1.85, 2.3.1.86
   NADP + R-3-hydroxypalmitoyl-acyl-carrierprotein- <=> NADPH + 3-oxohexadecanoyl-acp  (cytosol)
   Genes: O3I_RS17835 and O3I_RS07235 and O3I_RS26375 and O3I_RS19335 and O3I_RS40775 and O3I_RS14970 and O3I_RS26135 and O3I_RS29225 and O3I_RS27615 and O3I_RS02375 and O3I_RS18520 and O3I_RS10255 and O3I_RS23455 and O3I_RS18985 and O3I_RS21565 and O3I_RS26360 and O3I_RS20690 and O3I_RS16340 and O3I_RS18395 and O3I_RS38300 and O3I_RS26395 and O3I_RS02695 and O3I_RS07560 and O3I_RS34595 and O3I_RS11100 and O3I_RS18040 and O3I_RS06790 and O3I_RS15335 and O3I_RS27785 and O3I_RS27700 and O3I_RS39900 and O3I_RS20545 and O3I_RS20310 and O3I_RS29860 and O3I_RS02825

18. Octanoyl-[acyl-carrier protein]:malonyl-[acyl-carrier-protein] C-acyltransferase (decarboxylating), EC 2.3.1.179, 2.3.1.180, 2.3.1.41
   Octanoyl-ACP + Malonyl-acyl-carrierprotein- => CO2 + 3-oxodecanoyl-acp + ACP  (cytosol)
   Genes: O3I_RS16935 and O3I_RS01570 and O3I_RS27340 and O3I_RS39725 and O3I_RS11070 and O3I_RS26370 and O3I_RS39995 and O3I_RS37735 and O3I_RS26345 and O3I_RS06245 and O3I_RS41150 and O3I_RS01050 and O3I_RS26330 and O3I_RS08880 and O3I_RS29215 and O3I_RS33355 and O3I_RS26335 and O3I_RS27335 and O3I_RS10790 and O3I_RS17350 and O3I_RS10810 and O3I_RS40310

19. (3R)-3-Hydroxydecanoyl-[acyl-carrier-protein]:NADP+ oxidoreductase, EC 1.1.1.100, 2.3.1.85, 2.3.1.86
   NADP + (R)-3-Hydroxydecanoyl-[acyl-carrier protein] <=> NADPH + H+ + 3-oxodecanoyl-acp  (cytosol)
   Genes: O3I_RS17835 and O3I_RS07235 and O3I_RS26375 and O3I_RS19335 and O3I_RS40775 and O3I_RS14970 and O3I_RS26135 and O3I_RS29225 and O3I_RS27615 and O3I_RS02375 and O3I_RS18520 and O3I_RS23455 and O3I_RS10255 and O3I_RS18985 and O3I_RS21565 and O3I_RS26360 and O3I_RS20690 and O3I_RS16340 and O3I_RS18395 and O3I_RS38300 and O3I_RS26395 and O3I_RS02695 and O3I_RS07560 and O3I_RS34595 and O3I_RS11100 and O3I_RS18040 and O3I_RS06790 and O3I_RS15335 and O3I_RS27785 and O3I_RS27700 and O3I_RS39900 and O3I_RS20545 and O3I_RS20310 and O3I_RS29860 and O3I_RS02825

20. biotin-carboxyl-carrier-protein:carbon-dioxide ligase (ADP-forming), EC 6.3.4.14
   ATP + H2CO3 + Holo-[carboxylase] <=> ADP + Phosphate + H+ + Carboxybiotin-carboxyl-carrier protein  (cytosol)
   Genes: O3I_RS26055 and O3I_RS05850

21. Dodecanoyl-[acyl-carrier protein]:malonyl-CoA C-acyltransferase(decarboxylating, oxoacyl- and enoyl-reducing), EC 1.3.1.9, 2.3.1.86
   NADH + 2 H+ + (2E)-Dodecenoyl-[acp] => NAD + Dodecanoyl-ACP  (cytosol)
   Genes: O3I_RS27695

22. Tetradecanoyl-[acyl-carrier protein]:malonyl-CoA C-acyltransferase(decarboxylating, oxoacyl- and enoyl-reducing and thioester-hydrolysing), EC 1.3.1.10, 2.3.1.85
   NADPH + 2 H+ + (2E)-Tetradecenoyl-[acp] => NADP + Myristoyl-ACP  (cytosol)
   Genes: O3I_RS31020 and O3I_RS26875 and O3I_RS29740 and O3I_RS21705

23. Decanoyl-[acyl-carrier protein]:malonyl-CoA C-acyltransferase(decarboxylating, oxoacyl- and enoyl-reducing), EC 1.3.1.9, 2.3.1.86
   NADH + 2 H+ + (2E)-Decenoyl-[acp] => NAD + Decanoyl-ACP  (cytosol)
   Genes: O3I_RS27695

24. Decanoyl-[acyl-carrier protein]:malonyl-CoA C-acyltransferase(decarboxylating, oxoacyl- and enoyl-reducing and thioester-hydrolysing), EC 1.3.1.10, 2.3.1.85
   NADPH + 2 H+ + (2E)-Decenoyl-[acp] => NADP + Decanoyl-ACP  (cytosol)
   Genes: O3I_RS31020 and O3I_RS26875 and O3I_RS29740 and O3I_RS21705

25. Butyryl-[acyl-carrier protein]:malonyl-CoA C-acyltransferase(decarboxylating, oxoacyl- and enoyl-reducing), EC 1.3.1.9, 2.3.1.86
   NADH + 2 H+ + But-2-enoyl-[acyl-carrier protein] => NAD + Butyryl-ACP  (cytosol)
   Genes: O3I_RS27695

26. rxn07579, EC 1.3.1.-, 1.3.1.9
   NADH + H+ + (2E)-Octadecenoyl-[acp] <=> NAD + Stearoyl-[acyl-carrier protein]  (cytosol)
   Genes: O3I_RS27695

27. fatty-acid--CoA ligase (hexadecenoate), peroxisomal
   ATP + CoA + hexadecenoate => PPi + AMP + Hexadecenoyl-CoA  (cytosol)
   Genes: O3I_RS41760 and O3I_RS10755 and O3I_RS22800 and O3I_RS17035 and O3I_RS18990 and O3I_RS15080 and O3I_RS26990 and O3I_RS20345 and O3I_RS07240 and O3I_RS14205 and O3I_RS26870 and O3I_RS30890 and O3I_RS31355 and O3I_RS35985 and O3I_RS16565 and O3I_RS02815 and O3I_RS37160 and O3I_RS17200 and O3I_RS34530 and O3I_RS21240 and O3I_RS35650 and O3I_RS22575 and O3I_RS39460 and O3I_RS33460 and O3I_RS43350 and O3I_RS22850 and O3I_RS34415 and O3I_RS34490 and O3I_RS29920 and O3I_RS18780 and O3I_RS20385 and O3I_RS25860 and O3I_RS16740 and O3I_RS08005 and O3I_RS25000 and O3I_RS36010 and O3I_RS41785 and O3I_RS35745 and O3I_RS19235 and O3I_RS34410 and O3I_RS21575 and O3I_RS02945 and O3I_RS19190

28. Hexanoyl-[acyl-carrier protein]:oxoacyl- and enoyl-reducing and thioester-hydrolysing), EC 1.3.1.10, 1.3.1.39, 2.3.1.85
   NADPH + H+ + (2E)-Hexenoyl-[acp] => NADP + Hexanoyl-ACP  (cytosol)
   Genes: O3I_RS31020 and O3I_RS26875 and O3I_RS29740 and O3I_RS21705

29. Octanoyl-[acyl-carrier protein]:malonyl-CoA C-acyltransferase(decarboxylating, oxoacyl- and enoyl-reducing), EC 1.3.1.9, 2.3.1.86
   NADH + H+ + (2E)-Octenoyl-[acp] => NAD + Octanoyl-ACP  (cytosol)
   Genes: O3I_RS27695

30. Palmitate:CoA ligase (AMP-forming), EC 6.2.1.3
   ATP + CoA + Palmitate => PPi + AMP + H+ + Palmitoyl-CoA  (cytosol)
   Genes: O3I_RS41760 and O3I_RS10755 and O3I_RS22800 and O3I_RS17035 and O3I_RS18990 and O3I_RS15080 and O3I_RS26990 and O3I_RS20345 and O3I_RS07240 and O3I_RS14205 and O3I_RS30890 and O3I_RS26870 and O3I_RS31355 and O3I_RS35985 and O3I_RS16565 and O3I_RS02815 and O3I_RS37160 and O3I_RS17200 and O3I_RS34530 and O3I_RS21240 and O3I_RS35650 and O3I_RS22575 and O3I_RS39460 and O3I_RS33460 and O3I_RS43350 and O3I_RS22850 and O3I_RS34415 and O3I_RS29920 and O3I_RS34490 and O3I_RS20385 and O3I_RS25860 and O3I_RS16740 and O3I_RS08005 and O3I_RS25000 and O3I_RS36010 and O3I_RS41785 and O3I_RS34410 and O3I_RS35745 and O3I_RS19235 and O3I_RS18780 and O3I_RS21575 and O3I_RS02945 and O3I_RS19190

31. Hexadecanoyl-[acyl-carrier protein:malonyl-CoA C-acyltransferase(decarboxylating, oxoacyl- and enoyl-reducing and thioester-hydrolysing), EC 1.3.1.10, 2.3.1.85
   NADPH + H+ + (2E)-Hexadecenoyl-[acp] => NADP + hexadecanoyl-acp  (cytosol)
   Genes: O3I_RS31020 and O3I_RS26875 and O3I_RS29740 and O3I_RS21705

32. Dodecanoyl-[acyl-carrier protein]: malonyl-CoA C-acyltransferase(decarboxylating, oxoacyl- and enoyl-reducing and thioester-hydrolysing), EC 1.3.1.10, 1.3.1.39, 2.3.1.85
   NADPH + 2 H+ + (2E)-Dodecenoyl-[acp] => NADP + Dodecanoyl-ACP  (cytosol)
   Genes: O3I_RS31020 and O3I_RS26875 and O3I_RS29740 and O3I_RS21705

33. Hexadecanoyl-[acyl-carrier protein]:malonyl-CoA C-acyltransferase(decarboxylating, oxoacyl- and enoyl-reducing), EC 1.3.1.9, 2.3.1.86
   NADH + H+ + (2E)-Hexadecenoyl-[acp] => NAD + hexadecanoyl-acp  (cytosol)
   Genes: O3I_RS27695

34. Tetradecanoyl-[acyl-carrier protein]:malonyl-CoA C-acyltransferase(decarboxylating, oxoacyl- and enoyl-reducing), EC 1.3.1.9, 2.3.1.86
   NADH + 2 H+ + (2E)-Tetradecenoyl-[acp] => NAD + Myristoyl-ACP  (cytosol)
   Genes: O3I_RS27695

35. Octanoyl-[acyl-carrier protein]:malonyl-CoA C-acyltransferase(decarboxylating, oxoacyl- and enoyl-reducing and thioester-hydrolysing), EC 1.3.1.10, 1.3.1.39, 2.3.1.85
   NADPH + H+ + (2E)-Octenoyl-[acp] => NADP + Octanoyl-ACP  (cytosol)
   Genes: O3I_RS31020 and O3I_RS26875 and O3I_RS29740 and O3I_RS21705

36. Hexanoyl-[acyl-carrier protein]:malonyl-CoA C-acyltransferase(decarboxylating, oxoacyl- and enoyl-reducing), EC 1.3.1.9, 2.3.1.86
   NADH + H+ + (2E)-Hexenoyl-[acp] => NAD + Hexanoyl-ACP  (cytosol)
   Genes: O3I_RS27695